AGORA2 Edwardsiella tarda ATCC 23685: Glycine, serine, alanine, and threonine metabolism
Organism: Edwardsiella tarda ATCC 23685
23 reactions and 31 genes.

1. aspartate kinase, irreversible
   L-aspartate + ATP → 4-Phospho-L-aspartate + ADP  (cytosol)
   Genes: 500638.3.104.peg or 500638.3.105.peg or 500638.3.2912.peg or 500638.3.603.peg

2. aspartate-semialdehyde dehydrogenase, EC 1.2.1.11
   L-Aspartate 4-semialdehyde + NADP+ + phosphate ⇌ 4-Phospho-L-aspartate + H+ + NADPH  (cytosol)
   Genes: 500638.3.1561_2.peg or 500638.3.3169_2.peg or 500638.3.3236_2.peg

3. Choline sulfate sulfohydrolase, EC 3.1.6.6
   Choline sulfate + H2O → Choline + H+ + sulfate  (cytosol)
   Genes: 500638.3.peg.480 or 500638.3.peg.585

4. glycerate dehydrogenase, EC 1.1.1.29
   H+ + 3-hydroxypyruvate + NADH ⇌ D-glycerate + NAD+  (cytosol)
   Genes: 500638.3.peg.1400 or 500638.3.peg.2361

5. Glycerate dehydrogenase (NADP), EC 1.1.1.79, 1.1.1.81
   H+ + 3-hydroxypyruvate + NADPH ⇌ D-glycerate + NADP+  (cytosol)
   Genes: 500638.3.peg.1400 or 500638.3.peg.2361

6. homoserine dehydrogenase (NADH), EC 1.1.1.3
   L-homoserine + NAD+ ⇌ L-Aspartate 4-semialdehyde + H+ + NADH  (cytosol)
   Genes: 500638.3.2912_1.peg or 500638.3.603_1.peg

7. homoserine dehydrogenase (NADPH), EC 1.1.1.3
   L-homoserine + NADP+ ⇌ L-Aspartate 4-semialdehyde + H+ + NADPH  (cytosol)
   Genes: 500638.3.2912.peg or 500638.3.603.peg

8. homoserine kinase, EC 2.7.1.39
   ATP + L-homoserine → ADP + H+ + O-phosphonato-L-homoserine(2-)  (cytosol)
   Genes: 500638.3.604_6.peg

9. Threonine Synthase, EC 4.2.3.1
   H2O + O-phosphonato-L-homoserine(2-) → phosphate + L-threonine  (cytosol)
   Genes: 500638.3.605.peg

10. Threonine aldolase
   L-threonine → Acetaldehyde + Glycine  (cytosol)
   Genes: 500638.3.1286.peg

11. glycine-cleavage complex, EC 1.4.4.2
   Glycine + H+ + Lipoylprotein → S-Aminomethyldihydrolipoylprotein + CO2  (cytosol)
   Genes: 500638.3.peg.461

12. glycine cleavage complex, EC 2.1.2.10
   S-Aminomethyldihydrolipoylprotein + 5,6,7,8-Tetrahydrofolate → Dihydrolipolprotein + 5,10-Methylenetetrahydrofolate + Ammonium  (cytosol)
   Genes: 500638.3.peg.462 and 500638.3.peg.463

13. glycine-cleavage complex, EC 1.8.1.4
   Dihydrolipolprotein + NAD+ → H+ + Lipoylprotein + NADH  (cytosol)
   Genes: (500638.3.peg.1372 and 500638.3.peg.461 and 500638.3.peg.462) or 500638.3.peg.53

14. Glycine Hydroxymethyltransferase, Reversible, EC 2.1.2.1
   L-serine + 5,6,7,8-Tetrahydrofolate ⇌ Glycine + H2O + 5,10-Methylenetetrahydrofolate  (cytosol)
   Genes: 500638.3.1977.peg

15. glycine C-acetyltransferase, EC 2.3.1.29
   Acetyl-CoA + Glycine ⇌ L-2-amino-3-oxobutanoic acid + CoA  (cytosol)
   Genes: 500638.3.2817_4.peg

16. L-2-amino-3-oxobutanoate decarboxylation (spontaneous), EC 1.1.1.381
   L-2-amino-3-oxobutanoic acid + H+ → ammonioacetone + CO2  (cytosol)

17. aminopropanol dehydrogenase, EC 1.1.1.75
   ammonioacetone + H+ + NADH → 1-Aminopropan-2-ol + NAD+  (cytosol)

18. L-threonine dehydrogenase, EC 1.1.1.103
   NAD+ + L-threonine → L-2-amino-3-oxobutanoic acid + H+ + NADH  (cytosol)
   Genes: 500638.3.2818.peg

19. L-Threonine Deaminase, EC 4.3.1.19
   L-threonine → 2-Oxobutanoate + Ammonium  (cytosol)
   Genes: 500638.3.2825_3.peg or 500638.3.882_2.peg

20. 3-Phospho-D-glycerateNAD+ 2-oxidoreductase, EC 1.1.1.95
   3-Phospho-D-glycerate + NAD+ ⇌ 3-phosphonatooxypyruvate(3-) + H+ + NADH  (cytosol)
   Genes: 500638.3.470.peg

21. Phosphoserine Transaminase, EC 2.6.1.52
   3-phosphonatooxypyruvate(3-) + L-glutamate → 2-Oxoglutarate + O-Phospho-L-serine  (cytosol)
   Genes: 500638.3.1241_2.peg

22. Phosphoserine Phosphatase (L-Serine), EC 3.1.3.3
   H2O + O-Phospho-L-serine → phosphate + L-serine  (cytosol)
   Genes: 500638.3.644_6.peg or 500638.3.87_4.peg

23. d_Serine deaminase, EC 4.3.1.18
   D-serine → Ammonium + Pyruvate  (cytosol)
   Genes: 500638.3.peg.1092